One subsystem of AGORA 1.03 Bifidobacterium stercoris DSM 24849, a genome-scale metabolic model of Bifidobacterium stercoris DSM 24849: 23 reactions and 14 genes.

1. 4-amino-4-deoxychorismate synthase, EC 2.6.1.85
   chorismate + L-glutamine -> 4-amino-4-deoxychorismate + L-glutamate(1-)  (cytosol)
   Genes: g.239977.CDS.1221

2. 4-aminobenzoate synthase, EC 4.1.3.38
   4-amino-4-deoxychorismate -> 4-Aminobenzoate + H+ + pyruvate  (cytosol)
   Genes: g.239977.CDS.1875

3. dihydropteroate synthase
   2-Amino-4-hydroxy-6-hydroxymethyl-7,8-dihydropteridine + 4-Aminobenzoate -> Dihydropteroate + H2O  (cytosol)
   Genes: g.239977.CDS.1149

4. dihydrofolate synthase, EC 6.3.2.12, 6.3.2.17
   ATP + Dihydropteroate + L-glutamate(1-) -> ADP + 7,8-Dihydrofolate + H+ + phosphate  (cytosol)
   Genes: g.239977.CDS.719 and g.239977.CDS.719

5. dihydrofolate reductase
   7,8-Dihydrofolate + NADP+ <-> Folate + NADPH  (cytosol)
   Genes: g.239977.CDS.1401

6. Dihydrofolate Reductase, EC 1.5.1.3
   7,8-Dihydrofolate + H+ + NADPH <-> NADP+ + 5,6,7,8-Tetrahydrofolate  (cytosol)
   Genes: g.239977.CDS.1401

7. TetrahydrofolateL-glutamate gamma-ligase (ADP-forming), EC 6.3.2.17
   ATP + L-glutamate(1-) + 5,6,7,8-Tetrahydrofolate -> ADP + H+ + phosphate + Tetrahydrofolyl-[Glu](2)  (cytosol)
   Genes: g.239977.CDS.719 and g.239977.CDS.719

8. Formate-Tetrahydrofolate Ligase
   ATP + Formate + 5,6,7,8-Tetrahydrofolate -> 10-Formyltetrahydrofolate + ADP + phosphate  (cytosol)
   Genes: g.239977.CDS.1550

9. Folylpolyglutamate Synthetase (10Fthf)
   10-Formyltetrahydrofolate + ATP + 4 L-glutamate(1-) -> 10-formyltetrahydrofolate-[Glu](5) + ADP + 3 H2O + H+ + phosphate  (cytosol)
   Genes: g.239977.CDS.719 and g.239977.CDS.719

10. Methenyltetrahydrofolate Cyclohydrolase, EC 1.5.1.15, 3.5.4.9
   H2O + 5,10-Methenyltetrahydrofolate <-> 10-Formyltetrahydrofolate + H+  (cytosol)
   Genes: g.239977.CDS.1550 or (g.239977.CDS.1528 and g.239977.CDS.1528)

11. Glutamate formiminotransferase (EC 2.1.2.5) @ Glutamate formyltransferase
   5-Formiminotetrahydrofolate + L-glutamate(1-) <-> N-Formimidoyl-L-glutamate + H+ + 5,6,7,8-Tetrahydrofolate  (cytosol)
   Genes: g.239977.CDS.1671

12. dihydropteroate synthase, EC 2.5.1.15
   2-Amino-4-hydroxy-6-hydroxymethyl-7,8-dihydropteridine diphosphate + 4-Aminobenzoate -> Dihydropteroate + Diphosphate  (cytosol)
   Genes: g.239977.CDS.1149

13. alkaline phosphatase (Dihydroneopterin), EC 3.1.3.1
   7,8-dihydroneopterin 3-triphosphate(4-) + 3 H2O -> Dihydroneopterin + 2 H+ + 3 phosphate  (cytosol)
   Genes: g.239977.CDS.423 or g.239977.CDS.688

14. dihydroneopterin aldolase
   Dihydroneopterin -> 2-Amino-4-hydroxy-6-hydroxymethyl-7,8-dihydropteridine + glycolaldehyde  (cytosol)
   Genes: g.239977.CDS.1053

15. 2-amino-4-hydroxy-6-hydroxymethyldihydropteridine diphosphokinase
   2-Amino-4-hydroxy-6-hydroxymethyl-7,8-dihydropteridine + ATP -> 2-Amino-4-hydroxy-6-hydroxymethyl-7,8-dihydropteridine diphosphate + AMP + H+  (cytosol)
   Genes: g.239977.CDS.1053

16. 5-Formethyltetrahydrofolate Cyclo-Ligase, EC 6.3.3.2
   5-formyltetrahydrofolate(2-) + ATP -> ADP + 5,10-Methenyltetrahydrofolate + phosphate  (cytosol)
   Genes: g.239977.CDS.1946

17. Methylenetetrahydrofolate Dehydrogenase (NADP), EC 1.5.1.5
   5,10-Methylenetetrahydrofolate + NADP+ <-> 5,10-Methenyltetrahydrofolate + NADPH  (cytosol)
   Genes: g.239977.CDS.1528 and g.239977.CDS.1528

18. methylenetetrahydrofolate reductase NADPH2
   5-Methyltetrahydrofolate + NADP+ <-> 2 H+ + 5,10-Methylenetetrahydrofolate + NADPH  (cytosol)
   Genes: g.239977.CDS.717

19. 5-Methyltetrahydrofolate:NAD+ Oxidoreductase / Ec:1.5.1.20
   5-Methyltetrahydrofolate + NAD+ <-> 2 H+ + 5,10-Methylenetetrahydrofolate + NADH  (cytosol)
   Genes: g.239977.CDS.717

20. GTP 7, 8-8, 9-Dihydrolase, EC 3.5.4.16
   GTP + H2O -> Formamidopyrimidine nucleoside triphosphate  (cytosol)
   Genes: g.239977.CDS.1271

21. Formamidopyrimidine Nucleoside Triphosphate 7, 8-8, 9-Dihydrolase, EC 3.5.4.16
   Formamidopyrimidine nucleoside triphosphate + H2O -> 2,5-Diaminopyrimidine nucleoside triphosphate + Formate + H+  (cytosol)
   Genes: g.239977.CDS.1271

22. GTP 7, 8-8, 9-Dihydrolase, EC 3.5.4.16
   2,5-Diaminopyrimidine nucleoside triphosphate -> 2,5-Diamino-6-(5-triphosphoryl-3,4-trihydroxy-2-oxopentyl)- amino-4-oxopyrimidine  (cytosol)
   Genes: g.239977.CDS.1271

23. 2-Amino-4-Hydroxy-6- (Erythro-1, 2, 3-Trihydroxypropyl) Dihydropteridine Triphosphate 7, 8-8, 9-Dihydrolase, EC 3.5.4.16
   7,8-dihydroneopterin 3-triphosphate(4-) + H2O -> 2,5-Diamino-6-(5-triphosphoryl-3,4-trihydroxy-2-oxopentyl)- amino-4-oxopyrimidine  (cytosol)
   Genes: g.239977.CDS.1271

Subsystem: Folate metabolism